One subsystem of AGORA2 Salmonella enterica subsp enterica serovar Enteritidis str 648903 1 6, a genome-scale metabolic model of Salmonella enterica subsp enterica serovar Enteritidis str 648903 1 6, version 2.01: 12 reactions and 22 genes.

reaction | equation | compartment | EC | gene rule | PMID
Alanine Racemase | L-alanine ⇌ D-alanine | cytosol | 5.1.1.1 | 984226.3.598.peg or 984226.3.1021.peg | -
D-alanine--D-alanine ligase (EC 6.3.2.4) | 2 D-alanine + ATP → ADP + D-Alanyl-D-alanine + H+ + phosphate | cytosol | 6.3.2.4 | - | -
D-Amino acid dehydrogenase | D-alanine + FAD + H2O → FADH2 + Ammonium + Pyruvate | cytosol | 1.4.99.1 | SEEE0316_RS27475 | -
N-Acetyl-L-Aspartate Amidohydrolase | N-acetyl-L-aspartate(2-) + H2O → Acetate + L-aspartate | cytosol | 3.5.1.15 | SEEE0316_RS27075 or WP_000106464.1 | -
Argininosuccinate Synthase | L-aspartate + ATP + L-citrulline → AMP + N(omega)-(L-Arginino)succinate + H+ + Diphosphate | cytosol | 6.3.4.5 | 984226.3.2648_23.peg | -
Argininosuccinate Lyase | N(omega)-(L-Arginino)succinate ⇌ L-arginine + Fumarate | cytosol | 4.3.2.1 | 984226.3.127_25.peg or 984226.3.667_26.peg | -
Asparagine Synthase (Glutamine-Hydrolysing) | L-aspartate + ATP + L-glutamine + H2O → AMP + L-asparagine + L-glutamate + H+ + Diphosphate | cytosol | 6.3.5.4 | 984226.3.4662_11.peg | -
L Aspartate ammonia ligase ADP forming | L-aspartate + ATP + Ammonium ⇌ ADP + L-asparagine + H+ + phosphate | cytosol | - | WP_000442833.1 or SEEE0316_RS36125 | -
L-Asparagine Amidohydrolase / Cyanoamino Acid Metabolism / Nitrogen Metabolism Ec:3.5.1.1 Ec:3.5.1.38 | L-asparagine + H2O → L-aspartate + Ammonium | cytosol | 3.5.1.38 | 984226.3.2457_15.peg or 984226.3.3653_15.peg or 984226.3.503_16.peg | -
asparagine synthetase | L-aspartate + ATP + Ammonium → AMP + L-asparagine + H+ + Diphosphate | cytosol | 6.3.1.1 | 984226.3.4197.peg | -
L-aspartase | L-aspartate → Fumarate + Ammonium | cytosol | 4.3.1.1 | SEEE0316_RS29800 or WP_000069440.1 | -
Aspartate Transaminase | 2-Oxoglutarate + L-aspartate ⇌ L-glutamate + Oxaloacetate | cytosol | 2.6.1.1 | 984226.3.2998.peg or 984226.3.3.peg or 984226.3.324.peg or 984226.3.4047.peg or 984226.3.686.peg | -

Subsystem: Alanine and aspartate metabolism